Metabolic pathways - Alteromonas macleodii English Channel 673 (part 6 of 9)
KEGG pathway amg01100
Organism: Alteromonas macleodii English Channel 673 (Prokaryotes > Bacteria > other Gammaproteobacteria > Alteromonas)
Derived from the reference map by orthology, which does not show that the pathway is active here.

## Further reactions
* Hexadecanoic acid <=> Palmitoyl-CoA. ATP + Hexadecanoic acid + CoA <=> AMP + Palmitoyl-CoA + Diphosphate (R01280, EC 6.2.1.3). Catalysed by long-chain-fatty-acid---CoA ligase: AMEC673_03310, AMEC673_11310, AMEC673_12035, AMEC673_12295.
* D-Ribose 5-phosphate <=> 5-Phospho-alpha-D-ribose 1-diphosphate. ATP + D-Ribose 5-phosphate <=> AMP + 5-Phospho-alpha-D-ribose 1-diphosphate (R01049, EC 2.7.6.1). Catalysed by ribose-phosphate pyrophosphokinase: AMEC673_06920.
* 2-Oxoadipate <=> Glutaryl-CoA. 2-Oxoadipate + CoA + NAD+ <=> Glutaryl-CoA + CO2 + NADH + H+ (R01933, EC 1.2.1.-). Catalysed by dihydrolipoyl dehydrogenase: AMEC673_14340; 2-oxoglutarate dehydrogenase E2 component (dihydrolipoamide succinyltransferase): AMEC673_09440.
* Malonyl-[acyl-carrier protein] + Hexadecanoyl-[acp] <=> 3-Oxostearoyl-[acp]. Hexadecanoyl-[acp] + Malonyl-[acyl-carrier protein] <=> 3-Oxostearoyl-[acp] + Acyl-carrier protein + CO2 (R07762, EC 2.3.1.179, 2.3.1.41). Catalysed by 3-oxoacyl-[acyl-carrier-protein] synthase I: AMEC673_12030; 3-oxoacyl-[acyl-carrier-protein] synthase II: AMEC673_08010.
* 3-Oxostearoyl-[acp] <=> (3R)-3-Hydroxyoctadecanoyl-[acyl-carrier protein]. 3-Oxostearoyl-[acp] + NADPH + H+ <=> (3R)-3-Hydroxyoctadecanoyl-[acyl-carrier protein] + NADP+ (R07763, EC 1.1.1.100). Catalysed by 3-oxoacyl-[acyl-carrier protein] reductase: AMEC673_08000.
* (3R)-3-Hydroxyoctadecanoyl-[acyl-carrier protein] <=> (2E)-Octadecenoyl-[acp]. (3R)-3-Hydroxyoctadecanoyl-[acyl-carrier protein] <=> (2E)-Octadecenoyl-[acp] + H2O (R07764, EC 2.3.1.-, 4.2.1.-). Catalysed by 3-hydroxyacyl-[acyl-carrier-protein] dehydratase: fabZ.
* Retinol <=> Retinal. Retinol + NAD+ <=> Retinal + NADH + H+ (R02124, EC 1.1.1.1). Catalysed by S-(hydroxymethyl)glutathione dehydrogenase / alcohol dehydrogenase: AMEC673_14830.
* CoA <=> Acyl-carrier protein. CoA + Apo-[acyl-carrier protein] <=> Adenosine 3',5'-bisphosphate + Acyl-carrier protein (R01625, EC 2.7.8.7). Catalysed by holo-[acyl-carrier protein] synthase: acpS (AMEC673_03445).
* Acyl-carrier protein <=> Pantetheine 4'-phosphate. Acyl-carrier protein + H2O <=> Pantetheine 4'-phosphate + Apo-[acyl-carrier protein] (R01623, EC 3.1.4.14). Catalysed by acyl carrier protein phosphodiesterase: AMEC673_11950.
* Pantetheine 4'-phosphate <=> Dephospho-CoA. Dephospho-CoA + H2O <=> Pantetheine 4'-phosphate + AMP (R03036, EC 3.6.1.9). Catalysed by nucleoside triphosphate diphosphatase: AMEC673_03460.
* Acetoacetyl-CoA <=> Acetoacetate. Succinyl-CoA + Acetoacetate <=> Succinate + Acetoacetyl-CoA (R00410, EC 2.8.3.5). Catalysed by 3-oxoacid CoA-transferase subunit A: AMEC673_09720; 3-oxoacid CoA-transferase subunit B: AMEC673_09715.
* (S)-3-Hydroxybutanoyl-CoA <=> (R)-3-Hydroxybutanoyl-CoA (R03276, EC 5.1.2.3). Catalysed by 3-hydroxyacyl-CoA dehydrogenase / enoyl-CoA hydratase / 3-hydroxybutyryl-CoA epimerase: fadJ; 3-hydroxyacyl-CoA dehydrogenase / enoyl-CoA hydratase / 3-hydroxybutyryl-CoA epimerase / enoyl-CoA isomerase: fadB.
* Crotonoyl-CoA <=> Butanoyl-CoA. Butanoyl-CoA + NAD+ <=> Crotonoyl-CoA + NADH + H+ (R01171, EC 1.3.1.44). Catalysed by enoyl-[acyl-carrier protein] reductase / trans-2-enoyl-CoA reductase (NAD+): AMEC673_16540.
* Propanoyl-CoA <=> Propanoyl phosphate. Propanoyl-CoA + Orthophosphate <=> Propanoyl phosphate + CoA (R00921, EC 2.3.1.8). Catalysed by phosphate acetyltransferase: AMEC673_06775.
* Propanoyl-CoA <=> 2-Methylacetoacetyl-CoA. Propanoyl-CoA + Acetyl-CoA <=> CoA + 2-Methylacetoacetyl-CoA (R00927, EC 2.3.1.16). Catalysed by acetyl-CoA acyltransferase: AMEC673_08090, fadA, fadI.
* Propanoyl-CoA <=> Enzyme N6-(S-propyldihydrolipoyl)lysine. Propanoyl-CoA + Enzyme N6-(dihydrolipoyl)lysine <=> CoA + Enzyme N6-(S-propyldihydrolipoyl)lysine (R10998, EC 2.3.1.168). Catalysed by 2-oxoisovalerate dehydrogenase E2 component (dihydrolipoyl transacylase): AMEC673_09785.
* L-Glutamate <=> L-Glutamine. L-Glutamine + H2O <=> L-Glutamate + Ammonia (R00256, EC 3.5.1.2, 6.3.5.5). Catalysed by glutaminase: AMEC673_13340; carbamoyl-phosphate synthase large subunit: carB; carbamoyl-phosphate synthase small subunit: AMEC673_06725.
* 2-Oxoglutarate <=> L-Glutamate. 2 L-Glutamate + NADP+ <=> L-Glutamine + 2-Oxoglutarate + NADPH + H+ (R00114, EC 1.4.1.13). Catalysed by glutamate synthase (NADPH) large chain: gltB; glutamate synthase (NADPH) small chain: gltD.
* L-Glutamate <=> (S)-1-Pyrroline-5-carboxylate. (S)-1-Pyrroline-5-carboxylate + NAD+ + 2 H2O <=> L-Glutamate + NADH + H+ (R00707, EC 1.2.1.88). Catalysed by RHH-type transcriptional regulator, proline utilization regulon repressor / proline dehydrogenase / delta 1-pyrroline-5-carboxylate dehydrogenase: AMEC673_02650.
* 2-Oxoglutarate <=> L-Glutamate. L-Glutamate + NAD+ + H2O <=> 2-Oxoglutarate + Ammonia + NADH + H+ (R00243, EC 1.4.1.2). Catalysed by glutamate dehydrogenase: AMEC673_09880.
* (4R)-4-Hydroxy-2-oxoglutarate <=> L-erythro-4-Hydroxyglutamate. L-erythro-4-Hydroxyglutamate + 2-Oxoglutarate <=> (4R)-4-Hydroxy-2-oxoglutarate + L-Glutamate (R05052, EC 2.6.1.1). Catalysed by aspartate aminotransferase: AMEC673_10830.
* L-erythro-4-Hydroxyglutamate <=> L-1-Pyrroline-3-hydroxy-5-carboxylate. L-1-Pyrroline-3-hydroxy-5-carboxylate + NAD+ + 2 H2O <=> L-erythro-4-Hydroxyglutamate + NADH + H+ (R04444, EC 1.2.1.88). Catalysed by RHH-type transcriptional regulator, proline utilization regulon repressor / proline dehydrogenase / delta 1-pyrroline-5-carboxylate dehydrogenase: AMEC673_02650.
* L-erythro-4-Hydroxyglutamate <=> L-1-Pyrroline-3-hydroxy-5-carboxylate. L-1-Pyrroline-3-hydroxy-5-carboxylate + NADP+ + 2 H2O <=> L-erythro-4-Hydroxyglutamate + NADPH + H+ (R04445, EC 1.2.1.88). Catalysed by RHH-type transcriptional regulator, proline utilization regulon repressor / proline dehydrogenase / delta 1-pyrroline-5-carboxylate dehydrogenase: AMEC673_02650.
* L-erythro-4-Hydroxyglutamate <=> L-4-Hydroxyglutamate semialdehyde. L-erythro-4-Hydroxyglutamate + NADH + H+ <=> L-4-Hydroxyglutamate semialdehyde + NAD+ + H2O (R05051, EC 1.2.1.88). Catalysed by RHH-type transcriptional regulator, proline utilization regulon repressor / proline dehydrogenase / delta 1-pyrroline-5-carboxylate dehydrogenase: AMEC673_02650.
* (4R)-4-Hydroxy-2-oxoglutarate <=> L-erythro-4-Hydroxyglutamate. D-Aspartate + (4R)-4-Hydroxy-2-oxoglutarate <=> Oxaloacetate + L-erythro-4-Hydroxyglutamate (R05053, EC 2.6.1.21). Catalysed by D-alanine transaminase: AMEC673_10955.
* L-Serine + Glyoxylate <=> Glycine + Hydroxypyruvate. L-Serine + Pyruvate <=> Hydroxypyruvate + L-Alanine (R00585, EC 2.6.1.51). Catalysed by alanine-glyoxylate transaminase / serine-glyoxylate transaminase / serine-pyruvate transaminase: AMEC673_09810.
* Hydroxypyruvate <=> 2-Hydroxy-3-oxopropanoate (R01394, EC 5.3.1.22). Catalysed by hydroxypyruvate isomerase: AMEC673_01405.
* Glycine <=> L-2-Amino-3-oxobutanoic acid. Acetyl-CoA + Glycine <=> CoA + L-2-Amino-3-oxobutanoic acid (R00371, EC 2.3.1.29). Catalysed by glycine C-acetyltransferase: AMEC673_00300.
* L-Threonine <=> L-2-Amino-3-oxobutanoic acid. L-Threonine + NAD+ <=> L-2-Amino-3-oxobutanoic acid + NADH + H+ (R01465, EC 1.1.1.103). Catalysed by threonine 3-dehydrogenase: tdh (AMEC673_00305).
* L-Aspartate <=> N-Acetyl-L-aspartate. N-Acetyl-L-aspartate + H2O <=> Acetate + L-Aspartate (R00488, EC 3.5.1.15). Catalysed by aspartoacylase: AMEC673_14410.
* Acetate <=> Acetyl adenylate. ATP + Acetate <=> Diphosphate + Acetyl adenylate (R00316, EC 6.2.1.1). Catalysed by acetyl-CoA synthetase: AMEC673_16675.
* Acetyl adenylate <=> Acetyl-CoA. Acetyl adenylate + CoA <=> AMP + Acetyl-CoA (R00236, EC 6.2.1.1). Catalysed by acetyl-CoA synthetase: AMEC673_16675.
* Acetaldehyde <=> Acetate. Acetaldehyde + NAD+ + H2O <=> Acetate + NADH + H+ (R00710, EC 1.2.1.3). Catalysed by aldehyde dehydrogenase (NAD+): AMEC673_02200.
* Acetaldehyde <=> Acetate. Acetaldehyde + NADP+ + H2O <=> Acetate + NADPH + H+ (R00711, EC 1.2.1.-). Catalysed by aldehyde dehydrogenase: AMEC673_15860.
* Pyruvate <=> Acetyl-CoA. Pyruvate + CoA + NAD+ <=> Acetyl-CoA + CO2 + NADH + H+ (R00209, EC 1.2.1.104). Catalysed by pyruvate dehydrogenase E1 component: aceE (AMEC673_14350); dihydrolipoyl dehydrogenase: AMEC673_14340; pyruvate dehydrogenase E2 component (dihydrolipoyllysine-residue acetyltransferase): AMEC673_14345.
* Pyruvate <=> (R)-Lactate. (R)-Lactate + NAD+ <=> Pyruvate + NADH + H+ (R00704, EC 1.1.1.28). Catalysed by D-lactate dehydrogenase (quinone): AMEC673_12600, AMEC673_15920; D-lactate dehydrogenase: AMEC673_09560.
* Pyruvate <=> L-Cysteine. L-Cysteine + H2O <=> Hydrogen sulfide + Pyruvate + Ammonia (R00782, EC 4.4.1.13, 4.4.1.28). Catalysed by cysteine-S-conjugate beta-lyase: AMEC673_10260, AMEC673_15305; L-cysteine desulfidase: AMEC673_05470.
* L-Cystine <=> Thiocysteine. L-Cystine + H2O <=> Pyruvate + Ammonia + Thiocysteine (R02408, EC 4.4.1.13). Catalysed by cysteine-S-conjugate beta-lyase: AMEC673_10260, AMEC673_15305.
* L-Cysteate <=> 3-Sulfopyruvate. L-Cysteate + 2-Oxoglutarate <=> 3-Sulfopyruvate + L-Glutamate (R02433, EC 2.6.1.1). Catalysed by aspartate aminotransferase: AMEC673_10830.
* Pyruvate <=> D-Alanine. D-Alanine + 2-Oxoglutarate <=> Pyruvate + D-Glutamate (R01148, EC 2.6.1.21). Catalysed by D-alanine transaminase: AMEC673_10955.
* D-Alanine <=> D-Alanyl-D-alanine. ATP + 2 D-Alanine <=> ADP + Orthophosphate + D-Alanyl-D-alanine (R01150, EC 6.3.2.4). Catalysed by D-alanine-D-alanine ligase: AMEC673_14505.
* Pyruvate <=> D-Alanine. D-Amino acid + Pyruvate <=> 2-Oxo acid + D-Alanine (R01344, EC 2.6.1.21). Catalysed by D-alanine transaminase: AMEC673_10955.
* Pyruvate <=> Mercaptopyruvate. Mercaptopyruvate + Thioredoxin <=> Hydrogen sulfide + Pyruvate + Thioredoxin disulfide (R03105, EC 2.8.1.2). Catalysed by thiosulfate/3-mercaptopyruvate sulfurtransferase: AMEC673_10150.
* L-Cysteine <=> D-Cysteine (R00903, EC 5.1.1.10). Catalysed by amino-acid racemase: AMEC673_19150.
* 3-Sulfinylpyruvate <=> 3-Sulfino-L-alanine. 3-Sulfino-L-alanine + 2-Oxoglutarate <=> 3-Sulfinylpyruvate + L-Glutamate (R02619, EC 2.6.1.1). Catalysed by aspartate aminotransferase: AMEC673_10830.
* L-Cysteine + [Enzyme]-cysteine <=> [Enzyme]-S-sulfanylcysteine. [Enzyme]-cysteine + L-Cysteine <=> [Enzyme]-S-sulfanylcysteine + L-Alanine (R07460, EC 2.8.1.7). Catalysed by cysteine desulfurase: AMEC673_13195.
* 3-Sulfino-L-alanine <=> Hypotaurine. 3-Sulfino-L-alanine <=> Hypotaurine + CO2 (R02466, EC 4.1.1.15). Catalysed by glutamate decarboxylase: AMEC673_17480.
* Taurine <=> L-Cysteate. L-Cysteate <=> Taurine + CO2 (R01682, EC 4.1.1.15). Catalysed by glutamate decarboxylase: AMEC673_17480.
* Pyruvate <=> (R)-Lactate. (R)-Lactate + Quinone <=> Pyruvate + Hydroquinone (R11591, EC 1.1.5.12). Catalysed by D-lactate dehydrogenase (quinone): AMEC673_12600, AMEC673_15920.
* Mercaptopyruvate <=> L-Cysteine. L-Cysteine + 2-Oxoglutarate <=> Mercaptopyruvate + Glutamate (R00896, EC 2.6.1.1). Catalysed by aspartate aminotransferase: AMEC673_10830.
* Methylglyoxal <=> Hydroxyacetone. Methylglyoxal + NADPH + H+ <=> Hydroxyacetone + NADP+ (R02528, EC 1.1.1.-). Catalysed by NADP-dependent alcohol dehydrogenase: AMEC673_11755.
* Phosphoenolpyruvate <=> Pyruvate. Nucleoside triphosphate + Pyruvate <=> NDP + Phosphoenolpyruvate (R02320, EC 2.7.1.40). Catalysed by pyruvate kinase: AMEC673_11555.
* Oxaloacetate <=> L-Aspartate. L-Aspartate + H2O + Oxygen <=> Oxaloacetate + Ammonia + Hydrogen peroxide (R00357, EC 1.4.3.16). Catalysed by L-aspartate oxidase: AMEC673_12845.
* Oxaloacetate <=> Pyruvate. Oxaloacetate + 2 Sodium cation <=> Pyruvate + CO2 + 2 Sodium cation (R12212, EC 7.2.4.2). Catalysed by oxaloacetate decarboxylase (Na+ extruding) subunit alpha: AMEC673_05165; oxaloacetate decarboxylase (Na+ extruding) subunit gamma: AMEC673_05160; carboxybiotin decarboxylase: AMEC673_05170.
* Glyoxylate <=> Glycolate. Glycolate + NAD+ <=> Glyoxylate + NADH + H+ (R00717, EC 1.1.1.29). Catalysed by glycerate dehydrogenase: AMEC673_19320.
* 2-Oxoglutarate <=> Succinyl-CoA. 2-Oxoglutarate + CoA + NAD+ <=> Succinyl-CoA + CO2 + NADH + H+ (R08549, EC 1.2.1.105). Catalysed by 2-oxoglutarate dehydrogenase E1 component: sucA; dihydrolipoyl dehydrogenase: AMEC673_14340; 2-oxoglutarate dehydrogenase E2 component (dihydrolipoamide succinyltransferase): AMEC673_09440.
* D-Glutamate <=> D-Glutamine. D-Glutamine + H2O <=> D-Glutamate + Ammonia (R01579, EC 3.5.1.2). Catalysed by glutaminase: AMEC673_13340.
* L-Glutamine <=> D-Glutamine (R00579, EC 5.1.1.10). Catalysed by amino-acid racemase: AMEC673_19150.
* 2-Methylpropanoyl-CoA <=> 2-Methylprop-2-enoyl-CoA. 2-Methylpropanoyl-CoA + Acceptor <=> 2-Methylprop-2-enoyl-CoA + Reduced acceptor (R02661, EC 1.3.8.7). Catalysed by acyl-CoA dehydrogenase: AMEC673_00465, AMEC673_11065.
* 2-Methylprop-2-enoyl-CoA <=> (S)-3-Hydroxyisobutyryl-CoA. 2-Methylprop-2-enoyl-CoA + H2O <=> (S)-3-Hydroxyisobutyryl-CoA (R04224, EC 4.2.1.17). Catalysed by 3-hydroxyacyl-CoA dehydrogenase / enoyl-CoA hydratase / 3-hydroxybutyryl-CoA epimerase: fadJ; 3-hydroxyacyl-CoA dehydrogenase / enoyl-CoA hydratase / 3-hydroxybutyryl-CoA epimerase / enoyl-CoA isomerase: fadB.
* (S)-3-Hydroxyisobutyrate <=> (S)-Methylmalonate semialdehyde. (S)-3-Hydroxyisobutyrate + NAD+ <=> (S)-Methylmalonate semialdehyde + NADH + H+ (R05066, EC 1.1.1.31). Catalysed by 3-hydroxyisobutyrate dehydrogenase: AMEC673_15890.
* (S)-Methylmalonate semialdehyde <=> Propanoyl-CoA. (S)-Methylmalonate semialdehyde + CoA + NAD+ <=> Propanoyl-CoA + CO2 + NADH + H+ (R00935, EC 1.2.1.27). Catalysed by malonate-semialdehyde dehydrogenase (acetylating) / methylmalonate-semialdehyde dehydrogenase: AMEC673_15885, AMEC673_16405.
* (S)-Methylmalonate semialdehyde <=> Methylmalonate. (S)-Methylmalonate semialdehyde + NAD+ + H2O <=> Methylmalonate + NADH + H+ (R03869, EC 1.2.1.3). Catalysed by aldehyde dehydrogenase (NAD+): AMEC673_02200.
* 2-Methylpropanoyl-CoA <=> [Dihydrolipoyllysine-residue (2-methylpropanoyl)transferase] S-(2-methylpropanoyl)dihydrolipoyllysine. 2-Methylpropanoyl-CoA + Enzyme N6-(dihydrolipoyl)lysine <=> CoA + [Dihydrolipoyllysine-residue (2-methylpropanoyl)transferase] S-(2-methylpropanoyl)dihydrolipoyllysine (R02662, EC 2.3.1.168). Catalysed by 2-oxoisovalerate dehydrogenase E2 component (dihydrolipoyl transacylase): AMEC673_09785.
* (9Z,12Z,15Z)-Octadecatrienoic acid <=> Phosphatidylcholine. Phosphatidylcholine + H2O <=> 1-Acyl-sn-glycero-3-phosphocholine + (9Z,12Z,15Z)-Octadecatrienoic acid (R07859, EC 3.1.1.4). Catalysed by phospholipase A1/A2: AMEC673_13075; TAG lipase / steryl ester hydrolase / phospholipase A2 / LPA acyltransferase: AMEC673_12220.
* Phosphatidylcholine <=> Phosphatidate. Phosphatidylcholine + H2O <=> Phosphatidate + Choline (R01310, EC 3.1.4.4). Catalysed by phospholipase D1/2: AMEC673_16005.
* (9Z,12Z,15Z)-Octadecatrienoic acid <=> Phosphatidylcholine. Phosphatidylcholine + H2O <=> 2-Acyl-sn-glycero-3-phosphocholine + (9Z,12Z,15Z)-Octadecatrienoic acid (R07860, EC 3.1.1.32). Catalysed by phospholipase A1/A2: AMEC673_13075.
* Phenylpyruvate <=> 2-Hydroxyphenylacetate. Phenylpyruvate + Oxygen <=> 2-Hydroxyphenylacetate + CO2 (R01372, EC 1.13.11.27). Catalysed by 4-hydroxyphenylpyruvate dioxygenase: AMEC673_07100.
* D-Phenylalanine <=> Phenylpyruvate. D-Phenylalanine + 2-Oxoglutarate <=> Phenylpyruvate + D-Glutamate (R01582, EC 2.6.1.21). Catalysed by D-alanine transaminase: AMEC673_10955.
* 2-Phenylacetamide <=> Phenylacetic acid. 2-Phenylacetamide + H2O <=> Phenylacetic acid + Ammonia (R02540, EC 3.5.1.4). Catalysed by amidase: AMEC673_07315, AMEC673_18830.
* L-Phenylalanine <=> 2-Phenylacetamide. L-Phenylalanine + Oxygen <=> 2-Phenylacetamide + CO2 (R00698, EC 1.11.1.21). Catalysed by catalase-peroxidase: AMEC673_15990.
* L-Phenylalanine <=> L-Tyrosine. Tetrahydrobiopterin + L-Phenylalanine + Oxygen <=> Dihydrobiopterin + L-Tyrosine + H2O (R01795, EC 1.14.16.1). Catalysed by phenylalanine-4-hydroxylase: phhA (AMEC673_05220).
* (S)-4-Hydroxymandelate <=> 4-Hydroxyphenylglyoxylate. (S)-4-Hydroxymandelate + Oxygen <=> 4-Hydroxyphenylglyoxylate + Hydrogen peroxide (R06633, EC 1.1.3.46). Catalysed by 4-hydroxymandelate oxidase: AMEC673_17615.
* Mandelonitrile <=> Prunasin. Prunasin + H2O <=> Mandelonitrile + D-Glucose (R02558, EC 3.2.1.21). Catalysed by beta-glucosidase: AMEC673_18200; beta-glucosidase: AMEC673_18210, AMEC673_19430.
* Prunasin <=> Amygdalin. Prunasin + D-Glucose <=> Amygdalin + H2O (R02985, EC 3.2.1.21). Catalysed by beta-glucosidase: AMEC673_18200; beta-glucosidase: AMEC673_18210, AMEC673_19430.
* Quercetin <=> Isoquercitrin. Isoquercitrin + H2O <=> Quercetin + beta-D-Glucose (R13065, EC 3.2.1.21). Catalysed by beta-glucosidase: AMEC673_18200; beta-glucosidase: AMEC673_18210, AMEC673_19430.
* 4-Coumaryl alcohol <=> p-Hydroxyphenyl lignin (R04007, EC 1.11.1.21). Catalysed by catalase-peroxidase: AMEC673_15990.
* Coniferyl alcohol <=> Guaiacyl lignin (R02596, EC 1.11.1.21). Catalysed by catalase-peroxidase: AMEC673_15990.
* Sinapyl alcohol <=> Syringyl lignin (R03919, EC 1.11.1.21). Catalysed by catalase-peroxidase: AMEC673_15990.
* Itaconate <=> Itaconyl-CoA. ATP + Itaconate + CoA <=> ADP + Orthophosphate + Itaconyl-CoA (R02404, EC 6.2.1.5). Catalysed by succinyl-CoA synthetase alpha subunit: AMEC673_09450; succinyl-CoA synthetase beta subunit: AMEC673_09445.
* Glycerone phosphate <=> Methylglyoxal. Glycerone phosphate <=> Methylglyoxal + Orthophosphate (R01016, EC 4.2.3.3). Catalysed by methylglyoxal synthase: mgsA (AMEC673_01890).
* GTP <=> GMP. GTP + H2O <=> GMP + Diphosphate (R00426, EC 3.6.1.9). Catalysed by nucleoside triphosphate diphosphatase: AMEC673_03460.
* GTP <=> Guanosine 3'-diphosphate 5'-triphosphate. ATP + GTP <=> AMP + Guanosine 3'-diphosphate 5'-triphosphate (R00429, EC 2.7.6.5). Catalysed by GTP pyrophosphokinase: relA (AMEC673_03455); GTP diphosphokinase / guanosine-3',5'-bis(diphosphate) 3'-diphosphatase: AMEC673_00565.
* Guanosine 3'-diphosphate 5'-triphosphate <=> Guanosine 3',5'-bis(diphosphate). Guanosine 3'-diphosphate 5'-triphosphate + H2O <=> Guanosine 3',5'-bis(diphosphate) + Orthophosphate (R03409, EC 3.6.1.11, 3.6.1.40). Catalysed by exopolyphosphatase / guanosine-5'-triphosphate,3'-diphosphate pyrophosphatase: AMEC673_02105, AMEC673_03885.
* Guanosine 3',5'-bis(diphosphate) <=> GDP. Guanosine 3',5'-bis(diphosphate) + H2O <=> GDP + Diphosphate (R00336, EC 3.1.7.2). Catalysed by GTP diphosphokinase / guanosine-3',5'-bis(diphosphate) 3'-diphosphatase: AMEC673_00565.
* GDP <=> GTP. GTP + Pyruvate <=> GDP + Phosphoenolpyruvate (R00430, EC 2.7.1.40). Catalysed by pyruvate kinase: AMEC673_11555.
* GTP <=> 3',5'-Cyclic GMP. GTP <=> 3',5'-Cyclic GMP + Diphosphate (R00434, EC 4.6.1.1). Catalysed by adenylate cyclase: AMEC673_01645, AMEC673_08545; adenylate cyclase, class 1: AMEC673_13810.
* Xanthosine 5'-phosphate <=> Xanthosine. Xanthosine 5'-phosphate + H2O <=> Xanthosine + Orthophosphate (R02719, EC 3.1.3.5). Catalysed by 5'-nucleotidase / UDP-sugar diphosphatase: AMEC673_03025.
* Xanthosine <=> Xanthine. Xanthosine + Orthophosphate <=> Xanthine + alpha-D-Ribose 1-phosphate (R02297, EC 2.4.2.1). Catalysed by purine/pyrimidine-nucleoside phosphorylase: AMEC673_05090.
* dGTP <=> dGMP. dGTP + H2O <=> dGMP + Diphosphate (R01855, EC 3.6.1.-). Catalysed by XTP/dITP diphosphohydrolase: AMEC673_04245.
* dGTP <=> Deoxyguanosine. dGTP + H2O <=> Deoxyguanosine + Triphosphate (R01856, EC 3.1.5.1). Catalysed by dGTPase: AMEC673_11020.
* Deoxyguanosine <=> dGMP. dGMP + H2O <=> Deoxyguanosine + Orthophosphate (R01968, EC 3.1.3.5, 3.1.3.89). Catalysed by 5'-deoxynucleotidase: AMEC673_11015; 5'-nucleotidase / UDP-sugar diphosphatase: AMEC673_03025.
* Dihydrofolate <=> Folate. Dihydrofolate + NAD+ <=> Folate + NADH + H+ (R02235, EC 1.5.1.3). Catalysed by dihydrofolate reductase: AMEC673_02590.
* Folate <=> Tetrahydrofolate. Tetrahydrofolate + 2 NAD+ <=> Folate + 2 NADH + 2 H+ (R00937, EC 1.5.1.3). Catalysed by dihydrofolate reductase: AMEC673_02590.
* Tetrahydrofolate <=> 10-Formyltetrahydrofolate. 10-Formyltetrahydrofolate + H2O <=> Formate + Tetrahydrofolate (R00944, EC 3.5.1.10). Catalysed by formyltetrahydrofolate deformylase: AMEC673_01565.
* Folinic acid <=> 5,10-Methenyltetrahydrofolate. ATP + Folinic acid + H+ <=> ADP + Orthophosphate + 5,10-Methenyltetrahydrofolate (R02301, EC 6.3.3.2). Catalysed by 5-formyltetrahydrofolate cyclo-ligase: AMEC673_14275.
* Tetrahydrofolate <=> 10-Formyltetrahydrofolate. L-Methionyl-tRNA + 10-Formyltetrahydrofolate <=> Tetrahydrofolate + N-Formylmethionyl-tRNA (R03940, EC 2.1.2.9). Catalysed by methionyl-tRNA formyltransferase: AMEC673_00105.
* Tetrahydrofolate <=> 5,10-Methenyltetrahydrofolate. 5'-Phosphoribosylglycinamide + 5,10-Methenyltetrahydrofolate + H2O <=> 5'-Phosphoribosyl-N-formylglycinamide + Tetrahydrofolate (R04326, EC 2.1.2.2). Catalysed by phosphoribosylglycinamide formyltransferase 1: AMEC673_10570.
* Folate <=> Tetrahydrofolate. Tetrahydrofolate + 2 NADP+ <=> Folate + 2 NADPH + 2 H+ (R00940, EC 1.5.1.3). Catalysed by dihydrofolate reductase: AMEC673_02590.
* Dihydrofolate <=> Folate. Dihydrofolate + NADP+ <=> Folate + NADPH + H+ (R02236, EC 1.5.1.3). Catalysed by dihydrofolate reductase: AMEC673_02590.
* L-Methionine <=> Methanethiol. O-Acetyl-L-homoserine + Methanethiol <=> L-Methionine + Acetate (R00651, EC 2.5.1.49). Catalysed by O-acetylhomoserine (thiol)-lyase: AMEC673_10815, AMEC673_15215.
* Thiosulfate <=> Sulfite. Thiosulfate + Cyanide ion <=> Sulfite + Thiocyanate (R01931, EC 2.8.1.1). Catalysed by thiosulfate/3-mercaptopyruvate sulfurtransferase: AMEC673_10150; thiosulfate sulfurtransferase: AMEC673_00310; thiosulfate sulfurtransferase: AMEC673_15135.
* AMP <=> Adenine. AMP + H2O <=> Adenine + D-Ribose 5-phosphate (R00182, EC 3.2.2.4). Catalysed by pyrimidine/purine-5'-nucleotide nucleosidase: AMEC673_04485.
* Adenosine <=> Adenine. Adenosine + Orthophosphate <=> Adenine + alpha-D-Ribose 1-phosphate (R01561, EC 2.4.2.1). Catalysed by purine-nucleoside/S-methyl-5'-thioadenosine phosphorylase / adenosine deaminase: AMEC673_12630; purine/pyrimidine-nucleoside phosphorylase: AMEC673_05090.
* AMP <=> Adenine. AMP + Diphosphate <=> Adenine + 5-Phospho-alpha-D-ribose 1-diphosphate (R00190, EC 2.4.2.7). Catalysed by adenine phosphoribosyltransferase: AMEC673_12540.
* ATP <=> AMP. ATP + H2O <=> AMP + Diphosphate (R00087, EC 3.6.1.9). Catalysed by nucleoside triphosphate diphosphatase: AMEC673_03460.
* ATP <=> 3',5'-Cyclic AMP. ATP <=> 3',5'-Cyclic AMP + Diphosphate (R00089, EC 4.6.1.1). Catalysed by adenylate cyclase: AMEC673_01645, AMEC673_08545; adenylate cyclase, class 1: AMEC673_13810.
* 3',5'-Cyclic AMP <=> AMP. 3',5'-Cyclic AMP + H2O <=> AMP (R00191, EC 3.1.4.53). Catalysed by 3',5'-cyclic-AMP phosphodiesterase: AMEC673_02840.
* dATP <=> dADP. dATP + Pyruvate <=> dADP + Phosphoenolpyruvate (R01138, EC 2.7.1.40). Catalysed by pyruvate kinase: AMEC673_11555.
* dADP <=> dAMP. ATP + dAMP <=> ADP + dADP (R01547, EC 2.7.4.3). Catalysed by adenylate kinase: AMEC673_12485.
* dAMP <=> Deoxyadenosine. dAMP + H2O <=> Deoxyadenosine + Orthophosphate (R02088, EC 3.1.3.5, 3.1.3.89). Catalysed by 5'-deoxynucleotidase: AMEC673_11015; 5'-nucleotidase / UDP-sugar diphosphatase: AMEC673_03025.
* Deoxyadenosine <=> Deoxyinosine. Deoxyadenosine + H2O <=> Deoxyinosine + Ammonia (R02556, EC 3.5.4.4). Catalysed by adenosine deaminase: AMEC673_07285, AMEC673_14005.
* Sulfite <=> Sulfate. Sulfite + Oxygen + H2O <=> Sulfate + Hydrogen peroxide (R00533, EC 1.8.3.1). Catalysed by sulfite oxidase: AMEC673_18125.
* L-Methionine <=> L-Methionine S-oxide. L-Methionine + Thioredoxin disulfide + H2O <=> L-Methionine S-oxide + Thioredoxin (R02025, EC 1.8.4.14). Catalysed by L-methionine (R)-S-oxide reductase: AMEC673_09820.
* Cob(I)yrinate a,c diamide <=> Adenosyl cobyrinate a,c diamide. Cob(I)yrinate a,c diamide + ATP <=> Adenosyl cobyrinate a,c diamide + Triphosphate (R05220, EC 2.5.1.17). Catalysed by cob(I)alamin adenosyltransferase: AMEC673_07555.
* 1-(5'-Phosphoribosyl)-5-amino-4-imidazolecarboxamide <=> 5-Amino-4-imidazolecarboxyamide. 1-(5'-Phosphoribosyl)-5-amino-4-imidazolecarboxamide + Diphosphate <=> 5-Amino-4-imidazolecarboxyamide + 5-Phospho-alpha-D-ribose 1-diphosphate (R04378, EC 2.4.2.7). Catalysed by adenine phosphoribosyltransferase: AMEC673_12540.
* Hypoxanthine <=> Adenine. Adenine + H2O <=> Hypoxanthine + Ammonia (R01244, EC 3.5.4.2). Catalysed by adenine deaminase: AMEC673_07245, AMEC673_14925.
* Dimethylallyl diphosphate <=> tRNA containing 6-isopentenyladenosine. Dimethylallyl diphosphate + tRNA adenine <=> Diphosphate + tRNA containing 6-isopentenyladenosine (R01122, EC 2.5.1.75). Catalysed by tRNA dimethylallyltransferase: AMEC673_17940.
* 3-Methyl-2-oxobutanoic acid <=> L-Valine. L-Valine + Pyruvate <=> 3-Methyl-2-oxobutanoic acid + L-Alanine (R01215, EC 2.6.1.66). Catalysed by alanine-synthesizing transaminase: AMEC673_11010.
* 3-Methyl-2-oxobutanoic acid <=> L-Valine. L-Valine + H2O + NAD+ <=> 3-Methyl-2-oxobutanoic acid + Ammonia + NADH + H+ (R01434, EC 1.4.1.9). Catalysed by leucine dehydrogenase: AMEC673_05245.
* 3-Methyl-2-oxobutanoic acid <=> [Dihydrolipoyllysine-residue (2-methylpropanoyl)transferase] S-(2-methylpropanoyl)dihydrolipoyllysine. 3-Methyl-2-oxobutanoic acid + Enzyme N6-(lipoyl)lysine <=> [Dihydrolipoyllysine-residue (2-methylpropanoyl)transferase] S-(2-methylpropanoyl)dihydrolipoyllysine + CO2 (R01701, EC 1.2.4.4). Catalysed by 2-oxoisovalerate dehydrogenase E1 component subunit alpha: AMEC673_09775; 2-oxoisovalerate dehydrogenase E1 component subunit beta: AMEC673_09780.
* 2-Oxobutanoate <=> 2-(alpha-Hydroxypropyl)thiamine diphosphate. 2-Oxobutanoate + Thiamin diphosphate <=> 2-(alpha-Hydroxypropyl)thiamine diphosphate + CO2 (R10996, EC 1.2.4.4). Catalysed by 2-oxoisovalerate dehydrogenase E1 component subunit alpha: AMEC673_09775; 2-oxoisovalerate dehydrogenase E1 component subunit beta: AMEC673_09780.
* 2-(alpha-Hydroxypropyl)thiamine diphosphate <=> Enzyme N6-(S-propyldihydrolipoyl)lysine. 2-(alpha-Hydroxypropyl)thiamine diphosphate + Enzyme N6-(lipoyl)lysine <=> Enzyme N6-(S-propyldihydrolipoyl)lysine + Thiamin diphosphate (R10997, EC 1.2.4.4). Catalysed by 2-oxoisovalerate dehydrogenase E1 component subunit alpha: AMEC673_09775; 2-oxoisovalerate dehydrogenase E1 component subunit beta: AMEC673_09780.
* (S)-3-Methyl-2-oxopentanoic acid <=> L-Isoleucine. L-Isoleucine + NAD+ + H2O <=> (S)-3-Methyl-2-oxopentanoic acid + Ammonia + NADH + H+ (R02196, EC 1.4.1.9). Catalysed by leucine dehydrogenase: AMEC673_05245.
* (S)-3-Methyl-2-oxopentanoic acid <=> [Dihydrolipoyllysine-residue (2-methylpropanoyl)transferase] S-(2-methylbutanoyl)dihydrolipoyllysine. (S)-3-Methyl-2-oxopentanoic acid + Enzyme N6-(lipoyl)lysine <=> [Dihydrolipoyllysine-residue (2-methylpropanoyl)transferase] S-(2-methylbutanoyl)dihydrolipoyllysine + CO2 (R04225, EC 1.2.4.4). Catalysed by 2-oxoisovalerate dehydrogenase E1 component subunit alpha: AMEC673_09775; 2-oxoisovalerate dehydrogenase E1 component subunit beta: AMEC673_09780.
* (S)-2-Methylbutanoyl-CoA <=> [Dihydrolipoyllysine-residue (2-methylpropanoyl)transferase] S-(2-methylbutanoyl)dihydrolipoyllysine. (S)-2-Methylbutanoyl-CoA + Enzyme N6-(dihydrolipoyl)lysine <=> CoA + [Dihydrolipoyllysine-residue (2-methylpropanoyl)transferase] S-(2-methylbutanoyl)dihydrolipoyllysine (R03174, EC 2.3.1.168). Catalysed by 2-oxoisovalerate dehydrogenase E2 component (dihydrolipoyl transacylase): AMEC673_09785.
* D-Fructose <=> D-Fructose 6-phosphate. ATP + D-Fructose <=> ADP + D-Fructose 6-phosphate (R00760, EC 2.7.1.4). Catalysed by fructokinase: AMEC673_17845.
* D-Fructose 1-phosphate <=> Glycerone phosphate. D-Fructose 1-phosphate <=> Glycerone phosphate + D-Glyceraldehyde (R02568, EC 4.1.2.13). Catalysed by fructose-bisphosphate aldolase, class I: AMEC673_03830.
* alpha-D-Glucose <=> beta-D-Glucose (R01602, EC 5.1.3.3). Catalysed by aldose 1-epimerase: AMEC673_00935.
* beta-D-Glucose <=> beta-D-Glucose 6-phosphate. ATP + beta-D-Glucose <=> ADP + beta-D-Glucose 6-phosphate (R01600, EC 2.7.1.2). Catalysed by glucokinase: AMEC673_11530.
* alpha-D-Glucose 6-phosphate <=> alpha-D-Glucose. Protein N(pi)-phospho-L-histidine + D-Glucose <=> Protein histidine + alpha-D-Glucose 6-phosphate (R02738, EC 2.7.1.199). Catalysed by sugar PTS system EIIA component: AMEC673_07085.
* CTP <=> CMP. CTP + H2O <=> CMP + Diphosphate (R00515, EC 3.6.1.9, 3.6.1.-). Catalysed by nucleoside triphosphate diphosphatase: AMEC673_03460; nucleoside triphosphate pyrophosphatase: AMEC673_01110.
* CMP <=> Cytosine. CMP + H2O <=> Cytosine + D-Ribose 5-phosphate (R00510, EC 3.2.2.10). Catalysed by pyrimidine/purine-5'-nucleotide nucleosidase: AMEC673_04485.
* CMP <=> Cytidine. CMP + H2O <=> Cytidine + Orthophosphate (R00511, EC 3.1.3.5). Catalysed by 5'-nucleotidase / UDP-sugar diphosphatase: AMEC673_03025.
* Cytidine <=> Uridine. Cytidine + H2O <=> Uridine + Ammonia (R01878, EC 3.5.4.5). Catalysed by cytidine deaminase: AMEC673_09285.
* Cytidine <=> Cytosine. Cytidine + Orthophosphate <=> Cytosine + alpha-D-Ribose 1-phosphate (R02296, EC 2.4.2.2). Catalysed by purine/pyrimidine-nucleoside phosphorylase: AMEC673_05090.
* CMP <=> Cytidine. ATP + Cytidine <=> ADP + CMP (R00513, EC 2.7.1.48). Catalysed by uridine kinase: AMEC673_16585.
* CMP <=> Cytidine. UTP + Cytidine <=> UDP + CMP (R00516). Catalysed by uridine kinase: AMEC673_16585.
* CMP <=> Cytidine. GTP + Cytidine <=> GDP + CMP (R00517, EC 2.7.1.48). Catalysed by uridine kinase: AMEC673_16585.
* CMP <=> Cytidine. dATP + Cytidine <=> dADP + CMP (R01548). Catalysed by uridine kinase: AMEC673_16585.
* CMP <=> Cytidine. dGTP + Cytidine <=> dGDP + CMP (R02091). Catalysed by uridine kinase: AMEC673_16585.
* CMP <=> Cytidine. dCTP + Cytidine <=> dCDP + CMP (R02371). Catalysed by uridine kinase: AMEC673_16585.
* CMP <=> Cytidine. dUTP + Cytidine <=> dUDP + CMP (R02372). Catalysed by uridine kinase: AMEC673_16585.
